Model Exported from COBRA Toolbox (esig626/Metabolic_Networks): Transport, lysosomal
Organism: Homo sapiens
3 reactions.

- Sphingomyelin (homo sapiens) [cytoplasm] <=> Sphingomyelin (homo sapiens) [lysosome]. Sphingomyelin intracellular transport, no gene assigned.
- Sphingomyelin (homo sapiens) [lysosome] <=> Sphingomyelin (homo sapiens) [endoplasmic reticulum]. HMR 5249, no gene assigned.
- Chsterol c [lysosome] <=> Chsterol c [cytoplasm]. Vesicular transport, no gene assigned.